ubiquinol-8 biosynthesis (eukaryotic) in uncultured Oscillibacter sp.
Subsystem of 876091.0 (lanl/friendlyNets), a genome-scale metabolic model of uncultured Oscillibacter sp.. It holds 3 reactions.
The model file names no subsystems; reactions are grouped by the subsystem or pathway that their identifiers have in BiGG, VMH, KEGG or MetaCyc, so a group may be only a fragment of its pathway.

1. RXN-9277 (rxn25474_c0), EC 1.14.13.-
   NADPH + O2 + H+ + 3-Octaprenyl-4-hydroxybenzoate → 3,4-dihydroxy-5-all-trans-octaprenylbenzoate + H2O + NADP  (cytosol)

2. 3-octaprenyl-4,5-dihydroxybenzoate methyltransferase (rxn22114_c0), EC 2.1.1.114
   S-Adenosyl-L-methionine + 3,4-dihydroxy-5-all-trans-octaprenylbenzoate → S-Adenosyl-homocysteine + H+ + 3-(3,7,11,15,19,23-octamethyltetracosa-2,6,10,14,18,22-hexaenyl) -4-hydroxy-5-methoxy-benzoic acid  (cytosol)

3. RXN-9283 (rxn25479_c0), EC 4.1.1.-
   3-(3,7,11,15,19,23-octamethyltetracosa-2,6,10,14,18,22-hexaenyl) -4-hydroxy-5-methoxy-benzoic acid + H+ → CO2 + 2-Octaprenyl-6-methoxyphenol  (cytosol)